Pathway: Valine, leucine and isoleucine degradation - Bifidobacterium animalis subsp. lactis ATCC 27673
KEGG pathway banl00280
Organism: Bifidobacterium animalis subsp. lactis ATCC 27673 (Prokaryotes > Bacteria > Actinomycetota > Bifidobacterium)
Derived from the reference map by orthology, which does not show that the pathway is active here.
Class: Metabolism > Amino acid metabolism

## Reactions
L-Leucine <=> 4-Methyl-2-oxopentanoate. L-Leucine + 2-Oxoglutarate <=> 4-Methyl-2-oxopentanoate + L-Glutamate (R01090, EC 2.6.1.42). Catalysed by branched-chain amino acid aminotransferase: BLAC_04560.
Enzyme N6-(dihydrolipoyl)lysine => Enzyme N6-(lipoyl)lysine. Enzyme N6-(dihydrolipoyl)lysine + NAD+ <=> Enzyme N6-(lipoyl)lysine + NADH + H+ (R07618, EC 1.8.1.4). Catalysed by dihydrolipoyl dehydrogenase: BLAC_03575.
Propanoyl-CoA => (S)-Methylmalonyl-CoA. ATP + Propanoyl-CoA + HCO3- <=> ADP + Orthophosphate + (S)-Methylmalonyl-CoA (R01859, EC 6.4.1.3). Catalysed by propionyl-CoA carboxylase beta subunit: BLAC_01590; acetyl-CoA/propionyl-CoA/long-chain acyl-CoA carboxylase, biotin carboxylase, biotin carboxyl carrier protein: BLAC_00715, BLAC_01585.
L-Valine <=> 3-Methyl-2-oxobutanoic acid. L-Valine + 2-Oxoglutarate <=> 3-Methyl-2-oxobutanoic acid + L-Glutamate (R01214, EC 2.6.1.42). Catalysed by branched-chain amino acid aminotransferase: BLAC_04560.
L-Isoleucine <=> (S)-3-Methyl-2-oxopentanoic acid. L-Isoleucine + 2-Oxoglutarate <=> (S)-3-Methyl-2-oxopentanoic acid + L-Glutamate (R02199, EC 2.6.1.42). Catalysed by branched-chain amino acid aminotransferase: BLAC_04560.
